One subsystem of Path2Models BMID000000141092, a genome-scale metabolic model of Escherichia coli (strain UTI89 / UPEC): 2 reactions and 3 genes.
The model assigns no subsystems; reactions are grouped by the KEGG pathway of their KEGG reaction, so a group may be only a fragment of its pathway. Arrows are two-way because the pipeline did not curate directions.

1. acetaldehyde:NAD+ oxidoreductase (CoA-acetylating), EC 1.2.1.10
   H(+) + NADH(2-) + acetyl-CoA(4-) <-> CoA + acetaldehyde + NAD(+)  (intracellular)
   Genes: UTI89_C1438 or UTI89_C2779 or MetaCyc_GHPQ_4091_MONOMER
   KEGG R00228

2. 4-Oxalocrotonate carboxy-lyase, EC 4.1.1.77
   H(+) + (3E)-2-oxohex-3-enedioate <-> CO(2) + 2-Hydroxy-2,4-pentadienoate  (intracellular)
   KEGG R02602

Genes: UTI89_C1438, UTI89_C2779, MetaCyc_GHPQ_4091_MONOMER

Subsystem: Dioxin degradation